A KEGG organism pathway
Organism: Thalassospira sp. B30-1 (Prokaryotes > Bacteria > Alphaproteobacteria > Thalassospira)
Genes are placed on KEGG's reference pathway by orthology. The organism may not use every step.
Only part of this genome's gene assignments is listed here.

## Genes
  lon (IT971_11265): ATP-dependent Lon protease [K01338; EC 3.4.21.53]
  dnaA (IT971_00005): chromosomal replication initiator protein [K02313]
  murG (IT971_16745): UDP-N-acetylglucosamine--N-acetylmuramyl-(pentapeptide) pyrophosphoryl-undecaprenol N-acetylglucosamine transferase [K02563; EC 2.4.1.227]
  ftsZ (IT971_16880): cell division protein FtsZ [K03531]
  clpX (IT971_11270): ATP-dependent Clp protease ATP-binding subunit ClpX [K03544]
  ftsW (IT971_16700): peptidoglycan glycosyltransferase [K03588; EC 2.4.99.28]
  ftsA (IT971_16875): cell division protein FtsA [K03590]
  rseP (IT971_11080): regulator of sigma E protease [K11749; EC 3.4.24.-]
  IT971_03680: PAS domain S-box protein [K13587; EC 2.7.13.3]

Name of this pathway: Cell cycle - Caulobacter - Thalassospira sp. B30-1
KEGG pathway thad04112
Class: Cellular Processes > Cell growth and death

Cell cycle progression of Caulobacter crescentus is implemented by an elaborate transcriptional regulatory network. During the life cycle, Caulobacter divides asymmetrically producing two distinct cell types with specialized development programs. The sessile stalked cell immediately initiates a new round of division cycle, whereas the motile swarmer cell remains in the G1 phase for a defined interval before differentiating into the stalked cell and entering into the S phase. The division process is centered around three master regulator proteins, DnaA, GcrA, and CtrA. DnaA and GcrA together drive the synthesis of proteins needed to complete DNA replication. CtrA controls the transcription of a diverse group of genes, which are required for essential morphological, metabolic, and cell cycle events.
